One subsystem of Pseudomonas_E_iridis_S35_bc30_testmultiplegenomes (TheMEMOLab/SalmonMicrobialGenomeAtlas_SMGA), a genome-scale metabolic model of an organism or community that the file does not name: 3 reactions and 14 genes.
The model file names no subsystems; reactions are grouped by the subsystem or pathway that their identifiers have in BiGG, VMH, KEGG or MetaCyc, so a group may be only a fragment of its pathway.

1. ATP glycerol 3 phosphotransferase, EC 2.7.1.30
   ATP + Glycerol → H+ + ADP + Glycerol 3-phosphate  (cytosol)
   Genes: Pseudomonas_E_iridis_S35_bc30__testmultiplegenomes.RAST.CDS.4770 or Pseudomonas_E_iridis_S35_bc30__testmultiplegenomes.RAST.CDS.975

2. Glycerol NAD plus oxidoreductase, EC 1.1.1.-, 1.1.1.1, 1.1.1.21
   Nicotinamide adenine dinucleotide + Glycerol ⇌ H+ + Nicotinamide adenine dinucleotide - reduced + D-Glyceraldehyde  (cytosol)
   Genes: Pseudomonas_E_iridis_S35_bc30__testmultiplegenomes.RAST.CDS.1422 or Pseudomonas_E_iridis_S35_bc30__testmultiplegenomes.RAST.CDS.3500 or Pseudomonas_E_iridis_S35_bc30__testmultiplegenomes.RAST.CDS.3028 or Pseudomonas_E_iridis_S35_bc30__testmultiplegenomes.RAST.CDS.360 or Pseudomonas_E_iridis_S35_bc30__testmultiplegenomes.RAST.CDS.4177 or Pseudomonas_E_iridis_S35_bc30__testmultiplegenomes.RAST.CDS.2223 or Pseudomonas_E_iridis_S35_bc30__testmultiplegenomes.RAST.CDS.2222

3. D Glyceraldehyde NAD plus oxidoreductase, EC 1.2.1.3
   H2O + Nicotinamide adenine dinucleotide + D-Glyceraldehyde → 2 H+ + Nicotinamide adenine dinucleotide - reduced + glyc_R  (cytosol)
   Genes: Pseudomonas_E_iridis_S35_bc30__testmultiplegenomes.RAST.CDS.498 or Pseudomonas_E_iridis_S35_bc30__testmultiplegenomes.RAST.CDS.130 or Pseudomonas_E_iridis_S35_bc30__testmultiplegenomes.RAST.CDS.5739 or Pseudomonas_E_iridis_S35_bc30__testmultiplegenomes.RAST.CDS.3476 or Pseudomonas_E_iridis_S35_bc30__testmultiplegenomes.RAST.CDS.2241

Genes: Pseudomonas_E_iridis_S35_bc30__testmultiplegenomes.RAST.CDS.4770, Pseudomonas_E_iridis_S35_bc30__testmultiplegenomes.RAST.CDS.975, Pseudomonas_E_iridis_S35_bc30__testmultiplegenomes.RAST.CDS.1422, Pseudomonas_E_iridis_S35_bc30__testmultiplegenomes.RAST.CDS.3500, Pseudomonas_E_iridis_S35_bc30__testmultiplegenomes.RAST.CDS.3028, Pseudomonas_E_iridis_S35_bc30__testmultiplegenomes.RAST.CDS.360, Pseudomonas_E_iridis_S35_bc30__testmultiplegenomes.RAST.CDS.4177, Pseudomonas_E_iridis_S35_bc30__testmultiplegenomes.RAST.CDS.2223, Pseudomonas_E_iridis_S35_bc30__testmultiplegenomes.RAST.CDS.2222, Pseudomonas_E_iridis_S35_bc30__testmultiplegenomes.RAST.CDS.498, Pseudomonas_E_iridis_S35_bc30__testmultiplegenomes.RAST.CDS.130, Pseudomonas_E_iridis_S35_bc30__testmultiplegenomes.RAST.CDS.5739, Pseudomonas_E_iridis_S35_bc30__testmultiplegenomes.RAST.CDS.3476, Pseudomonas_E_iridis_S35_bc30__testmultiplegenomes.RAST.CDS.2241

Subsystem: Glycerolipid metabolism